Glycerophospholipid metabolism in Desulfovibrio piger
Subsystem of EMBL GEMs Desulfovibrio piger, a genome-scale metabolic model of Desulfovibrio piger. It holds 118 reactions and 12 genes.
The model file names no subsystems; reactions are grouped by the subsystem or pathway that their identifiers have in BiGG, VMH, KEGG or MetaCyc, so a group may be only a fragment of its pathway.

1. 2-acyl-glycerophospho-ethanolamine acyltransferase (n-C16:0) (2AGPEAT160), EC 2.3.1.40
   2-Acyl-sn-glycero-3-phosphoethanolamine (n-C16:0) + ATP + Hexadecanoate (n-C16:0) → AMP + Phosphatidylethanolamine (dihexadecanoyl, n-C16:0) + Diphosphate  (cytosol)
   Genes: WP_072337006.1

2. Acyl-(acyl carrier protein):phosphate acyltransferase (C12:0) (ACPPAT120)
   Dodecanoyl-ACP (n-C12:0ACP) + H+ + Phosphate → Acyl carrier protein + Dodecanoly-phosphate (n-C12:0)  (cytosol)
   Genes: WP_072334025.1

3. Acyl-phosphate:glycerol-3-phosphate acyltransferase (C12:0) (APG3PAT120)
   Dodecanoly-phosphate (n-C12:0) + Glycerol 3-phosphate → 1-dodecanoyl-sn-glycerol 3-phosphate + H+ + Phosphate  (cytosol)
   Genes: WP_072335643.1

4. 1-tetradecanoyl-sn-glycerol 3-phosphate O-acyltransferase (n-C12:0) (AGPAT120), EC 2.3.1.51
   1-dodecanoyl-sn-glycerol 3-phosphate + Dodecanoyl-ACP (n-C12:0ACP) → Acyl carrier protein + 1,2-didodecanoyl-sn-glycerol 3-phosphate  (cytosol)
   Genes: WP_072331995.1

5. CDP-diacylglycerol synthetase (n-C12:0) (DASYN120), EC 2.7.7.41
   CTP + H+ + 1,2-didodecanoyl-sn-glycerol 3-phosphate → CDP-1,2-didodecanoylglycerol + Diphosphate  (cytosol)
   Genes: WP_072335455.1 or WP_072336609.1

6. Phosphatidylglycerol synthase (n-C12:0) (PGSA120), EC 2.7.8.5
   CDP-1,2-didodecanoylglycerol + Glycerol 3-phosphate → CMP + H+ + Phosphatidylglycerophosphate (didodecanoyl, n-C12:0)  (cytosol)
   Genes: WP_072333137.1

7. Phosphatidylglycerol phosphate phosphatase (n-C14:0) (PGPP120), EC 3.1.3.27
   H2O + Phosphatidylglycerophosphate (didodecanoyl, n-C12:0) → Phosphatidylglycerol (didodecanoyl, n-C12:0) + Phosphate  (cytosol)
   Genes: WP_072335125.1

8. Phosphatidylserine syntase (n-C12:0) (PSSA120), EC 2.7.8.8
   CDP-1,2-didodecanoylglycerol + L-Serine → CMP + H+ + Phosphatidylserine (didodecanoyl, n-C12:0)  (cytosol)
   Genes: WP_072335094.1

9. Phosphatidylserine decarboxylase (n-C12:0) (PSD120), EC 4.1.1.65
   H+ + Phosphatidylserine (didodecanoyl, n-C12:0) → CO2 + Phosphatidylethanolamine (didodecanoyl, n-C12:0)  (cytosol)
   Genes: WP_072335097.1

10. Acyl-(acyl carrier protein):phosphate acyltransferase (C14:0) (ACPPAT140)
   H+ + Myristoyl-ACP (n-C14:0ACP) + Phosphate → Acyl carrier protein + Tetradecanoyl-phosphate (n-C14:0)  (cytosol)
   Genes: WP_072334025.1

11. Acyl-phosphate:glycerol-3-phosphate acyltransferase (C14:0) (APG3PAT140)
   Glycerol 3-phosphate + Tetradecanoyl-phosphate (n-C14:0) → 1-tetradecanoyl-sn-glycerol 3-phosphate + H+ + Phosphate  (cytosol)
   Genes: WP_072335643.1

12. 1-tetradecanoyl-sn-glycerol 3-phosphate O-acyltransferase (n-C14:0) (AGPAT140), EC 2.3.1.51
   1-tetradecanoyl-sn-glycerol 3-phosphate + Myristoyl-ACP (n-C14:0ACP) → Acyl carrier protein + 1,2-ditetradecanoyl-sn-glycerol 3-phosphate  (cytosol)
   Genes: WP_072331995.1

13. CDP-diacylglycerol synthetase (n-C14:0) (DASYN140), EC 2.7.7.41
   CTP + H+ + 1,2-ditetradecanoyl-sn-glycerol 3-phosphate → CDP-1,2-ditetradecanoylglycerol + Diphosphate  (cytosol)
   Genes: WP_072335455.1 or WP_072336609.1

14. Phosphatidylglycerol synthase (n-C14:0) (PGSA140)
   CDP-1,2-ditetradecanoylglycerol + Glycerol 3-phosphate → CMP + H+ + Phosphatidylglycerophosphate (ditetradecanoyl, n-C14:0)  (cytosol)
   Genes: WP_072333137.1

15. Phosphatidylglycerol phosphate phosphatase (n-C14:0) (PGPP140)
   H2O + Phosphatidylglycerophosphate (ditetradecanoyl, n-C14:0) → Phosphatidylglycerol (ditetradecanoyl, n-C14:0) + Phosphate  (cytosol)
   Genes: WP_072335125.1

16. Phosphatidylserine syntase (n-C14:0) (PSSA140)
   CDP-1,2-ditetradecanoylglycerol + L-Serine → CMP + H+ + Phosphatidylserine (ditetradecanoyl, n-C14:0)  (cytosol)
   Genes: WP_072335094.1

17. Phosphatidylserine decarboxylase (n-C14:0) (PSD140)
   H+ + Phosphatidylserine (ditetradecanoyl, n-C14:0) → CO2 + Phosphatidylethanolamine (ditetradecanoyl, n-C14:0)  (cytosol)
   Genes: WP_072335097.1

18. Acyl-(acyl carrier protein):phosphate acyltransferase (C14:1) (ACPPAT141)
   H+ + Phosphate + Cis-tetradec-7-enoyl-[acyl-carrier protein] (n-C14:1) → Acyl carrier protein + Tetradecanoyl-phosphate (n-C14:1)  (cytosol)
   Genes: WP_072334025.1

19. Acyl-phosphate:glycerol-3-phosphate acyltransferase (C14:1) (APG3PAT141)
   Glycerol 3-phosphate + Tetradecanoyl-phosphate (n-C14:1) → 1-tetradec-7-enoyl-sn-glycerol 3-phosphate + H+ + Phosphate  (cytosol)
   Genes: WP_072335643.1

20. 1-tetradec-7-enoyl-sn-glycerol 3-phosphate O-acyltransferase (n-C14:1) (AGPAT141), EC 2.3.1.51
   1-tetradec-7-enoyl-sn-glycerol 3-phosphate + Cis-tetradec-7-enoyl-[acyl-carrier protein] (n-C14:1) → Acyl carrier protein + 1,2-ditetradec-7-enoyl-sn-glycerol 3-phosphate  (cytosol)
   Genes: WP_072331995.1

21. CDP-diacylglycerol synthetase (n-C14:1) (DASYN141), EC 2.7.7.41
   CTP + H+ + 1,2-ditetradec-7-enoyl-sn-glycerol 3-phosphate → CDP-1,2-ditetradec-7-enoylglycerol + Diphosphate  (cytosol)
   Genes: WP_072336609.1

22. Phosphatidylglycerol synthase (n-C14:1) (PGSA141)
   CDP-1,2-ditetradec-7-enoylglycerol + Glycerol 3-phosphate → CMP + H+ + Phosphatidylglycerophosphate (ditetradec-7-enoyl, n-C14:1)  (cytosol)
   Genes: WP_072333137.1

23. Phosphatidylglycerol phosphate phosphatase (n-C14:1) (PGPP141)
   H2O + Phosphatidylglycerophosphate (ditetradec-7-enoyl, n-C14:1) → Phosphatidylglycerol (ditetradec-7-enoyl, n-C14:1) + Phosphate  (cytosol)
   Genes: WP_072335125.1

24. Phosphatidylserine syntase (n-C14:1) (PSSA141)
   CDP-1,2-ditetradec-7-enoylglycerol + L-Serine → CMP + H+ + Phosphatidylserine (ditetradec-7-enoyl, n-C14:1)  (cytosol)
   Genes: WP_072335094.1

25. Phosphatidylserine decarboxylase (n-C14:1) (PSD141)
   H+ + Phosphatidylserine (ditetradec-7-enoyl, n-C14:1) → CO2 + Phosphatidylethanolamine (ditetradec-7-enoyl, n-C14:1)  (cytosol)
   Genes: WP_072335097.1

26. Acyl-(acyl carrier protein):phosphate acyltransferase (C16:0) (ACPPAT160)
   H+ + Palmitoyl-ACP (n-C16:0ACP) + Phosphate → Acyl carrier protein + Hexadecanoyl-phosphate (n-C16:0)  (cytosol)
   Genes: WP_072334025.1

27. Acyl-phosphate:glycerol-3-phosphate acyltransferase (C16:0) (APG3PAT160)
   Glycerol 3-phosphate + Hexadecanoyl-phosphate (n-C16:0) → 1-hexadecanoyl-sn-glycerol 3-phosphate + H+ + Phosphate  (cytosol)
   Genes: WP_072335643.1

28. 1-hexadecanoyl-sn-glycerol 3-phosphate O-acyltransferase (n-C16:0) (AGPAT160), EC 2.3.1.51
   1-hexadecanoyl-sn-glycerol 3-phosphate + Palmitoyl-ACP (n-C16:0ACP) → Acyl carrier protein + 1,2-dihexadecanoyl-sn-glycerol 3-phosphate  (cytosol)
   Genes: WP_072331995.1

29. CDP-diacylglycerol synthetase (n-C16:0) (DASYN160), EC 2.7.7.41
   CTP + H+ + 1,2-dihexadecanoyl-sn-glycerol 3-phosphate → CDP-1,2-dihexadecanoylglycerol + Diphosphate  (cytosol)
   Genes: WP_072335455.1 or WP_072336609.1

30. Phosphatidylglycerol synthase (n-C16:0) (PGSA160), EC 2.7.8.5
   CDP-1,2-dihexadecanoylglycerol + Glycerol 3-phosphate → CMP + H+ + Phosphatidylglycerophosphate (dihexadecanoyl, n-C16:0)  (cytosol)
   Genes: WP_072333137.1

31. Phosphatidylglycerol phosphate phosphatase (n-C16:0) (PGPP160), EC 3.1.3.27
   H2O + Phosphatidylglycerophosphate (dihexadecanoyl, n-C16:0) → Phosphatidylglycerol (dihexadecanoyl, n-C16:0) + Phosphate  (cytosol)
   Genes: WP_072335125.1

32. Phosphatidylserine syntase (n-C16:0) (PSSA160), EC 2.7.8.8
   CDP-1,2-dihexadecanoylglycerol + L-Serine → CMP + H+ + Phosphatidylserine (dihexadecanoyl, n-C16:0)  (cytosol)
   Genes: WP_072335094.1

33. Phosphatidylserine decarboxylase (n-C16:0) (PSD160), EC 4.1.1.65
   H+ + Phosphatidylserine (dihexadecanoyl, n-C16:0) → CO2 + Phosphatidylethanolamine (dihexadecanoyl, n-C16:0)  (cytosol)
   Genes: WP_072335097.1

34. Acyl-(acyl carrier protein):phosphate acyltransferase (C16:1) (ACPPAT161)
   H+ + Cis-hexadec-9-enoyl-[acyl-carrier protein] (n-C16:1) + Phosphate → Acyl carrier protein + Hexadecanoyl-phosphate (n-C16:1)  (cytosol)
   Genes: WP_072334025.1

35. Acyl-phosphate:glycerol-3-phosphate acyltransferase (C16:1) (APG3PAT161)
   Glycerol 3-phosphate + Hexadecanoyl-phosphate (n-C16:1) → 1-hexadec-9-enoyl-sn-glycerol 3-phosphate + H+ + Phosphate  (cytosol)
   Genes: WP_072335643.1

36. 1-hexadec-7-enoyl-sn-glycerol 3-phosphate O-acyltransferase (n-C16:1) (AGPAT161), EC 2.3.1.51
   1-hexadec-9-enoyl-sn-glycerol 3-phosphate + Cis-hexadec-9-enoyl-[acyl-carrier protein] (n-C16:1) → Acyl carrier protein + 1,2-dihexadec-9-enoyl-sn-glycerol 3-phosphate  (cytosol)
   Genes: WP_072331995.1

37. CDP-diacylglycerol synthetase (n-C16:1) (DASYN161), EC 2.7.7.41
   CTP + H+ + 1,2-dihexadec-9-enoyl-sn-glycerol 3-phosphate → CDP-1,2-dihexadec-9-enoylglycerol + Diphosphate  (cytosol)
   Genes: WP_072335455.1 or WP_072336609.1

38. Phosphatidylglycerol synthase (n-C16:1) (PGSA161), EC 2.7.8.5
   CDP-1,2-dihexadec-9-enoylglycerol + Glycerol 3-phosphate → CMP + H+ + Phosphatidylglycerophosphate (dihexadec-9-enoyl, n-C16:1)  (cytosol)
   Genes: WP_072333137.1

39. Phosphatidylglycerol phosphate phosphatase (n-C16:1) (PGPP161), EC 3.1.3.27
   H2O + Phosphatidylglycerophosphate (dihexadec-9-enoyl, n-C16:1) → Phosphatidylglycerol (dihexadec-9-enoyl, n-C16:1) + Phosphate  (cytosol)
   Genes: WP_072335125.1

40. Phosphatidylserine syntase (n-C16:1) (PSSA161), EC 2.7.8.8
   CDP-1,2-dihexadec-9-enoylglycerol + L-Serine → CMP + H+ + Phosphatidylserine (dihexadec-9-enoyl, n-C16:1)  (cytosol)
   Genes: WP_072335094.1

41. Phosphatidylserine decarboxylase (n-C16:1) (PSD161), EC 4.1.1.65
   H+ + Phosphatidylserine (dihexadec-9-enoyl, n-C16:1) → CO2 + Phosphatidylethanolamine (dihexadec-9enoyl, n-C16:1)  (cytosol)
   Genes: WP_072335097.1

42. Acyl-(acyl carrier protein):phosphate acyltransferase (C18:0) (ACPPAT180)
   H+ + Octadecanoyl-ACP (n-C18:0ACP) + Phosphate → Acyl carrier protein + Octadecanoyl-phosphate (n-C18:0)  (cytosol)
   Genes: WP_072334025.1

43. Acyl-phosphate:glycerol-3-phosphate acyltransferase (C18:0) (APG3PAT180)
   Glycerol 3-phosphate + Octadecanoyl-phosphate (n-C18:0) → 1-octadecanoyl-sn-glycerol 3-phosphate + H+ + Phosphate  (cytosol)
   Genes: WP_072335643.1

44. 1-octadecanoyl-sn-glycerol 3-phosphate O-acyltransferase (n-C18:0) (AGPAT180), EC 2.3.1.51
   1-octadecanoyl-sn-glycerol 3-phosphate + Octadecanoyl-ACP (n-C18:0ACP) → Acyl carrier protein + 1,2-dioctadecanoyl-sn-glycerol 3-phosphate  (cytosol)
   Genes: WP_072331995.1

45. CDP-diacylglycerol synthetase (n-C18:0) (DASYN180), EC 2.7.7.41
   CTP + H+ + 1,2-dioctadecanoyl-sn-glycerol 3-phosphate → CDP-1,2-dioctadecanoylglycerol + Diphosphate  (cytosol)
   Genes: WP_072335455.1 or WP_072336609.1

46. Phosphatidylglycerol synthase (n-C18:0) (PGSA180), EC 2.7.8.5
   CDP-1,2-dioctadecanoylglycerol + Glycerol 3-phosphate → CMP + H+ + Phosphatidylglycerophosphate (dioctadecanoyl, n-C18:0)  (cytosol)
   Genes: WP_072333137.1

47. Phosphatidylglycerol phosphate phosphatase (n-C18:0) (PGPP180), EC 3.1.3.27
   H2O + Phosphatidylglycerophosphate (dioctadecanoyl, n-C18:0) → Phosphatidylglycerol (dioctadecanoyl, n-C18:0) + Phosphate  (cytosol)
   Genes: WP_072335125.1

48. Phosphatidylserine syntase (n-C18:0) (PSSA180), EC 2.7.8.8
   CDP-1,2-dioctadecanoylglycerol + L-Serine → CMP + H+ + Phosphatidylserine (dioctadecanoyl, n-C18:0)  (cytosol)
   Genes: WP_072335094.1

49. Phosphatidylserine decarboxylase (n-C18:0) (PSD180), EC 4.1.1.65
   H+ + Phosphatidylserine (dioctadecanoyl, n-C18:0) → CO2 + Phosphatidylethanolamine (dioctadecanoyl, n-C18:0)  (cytosol)
   Genes: WP_072335097.1

50. Acyl-(acyl carrier protein):phosphate acyltransferase (C18:1) (ACPPAT181)
   H+ + Cis-octadec-11-enoyl-[acyl-carrier protein] (n-C18:1) + Phosphate → Acyl carrier protein + Octadecanoyl-phosphate (n-C18:1)  (cytosol)
   Genes: WP_072334025.1

51. Acyl-phosphate:glycerol-3-phosphate acyltransferase (C18:1) (APG3PAT181)
   Glycerol 3-phosphate + Octadecanoyl-phosphate (n-C18:1) → 1-octadec-11-enoyl-sn-glycerol 3-phosphate + H+ + Phosphate  (cytosol)
   Genes: WP_072335643.1

52. 1-octadec-7-enoyl-sn-glycerol 3-phosphate O-acyltransferase (n-C18:1) (AGPAT181), EC 2.3.1.51
   1-octadec-11-enoyl-sn-glycerol 3-phosphate + Cis-octadec-11-enoyl-[acyl-carrier protein] (n-C18:1) → Acyl carrier protein + 1,2-dioctadec-11-enoyl-sn-glycerol 3-phosphate  (cytosol)
   Genes: WP_072331995.1

53. CDP-diacylglycerol synthetase (n-C18:1) (DASYN181), EC 2.7.7.41
   CTP + H+ + 1,2-dioctadec-11-enoyl-sn-glycerol 3-phosphate → CDP-1,2-dioctadec-11-enoylglycerol + Diphosphate  (cytosol)
   Genes: WP_072335455.1 or WP_072336609.1

54. Phosphatidylglycerol synthase (n-C18:1) (PGSA181), EC 2.7.8.5
   CDP-1,2-dioctadec-11-enoylglycerol + Glycerol 3-phosphate → CMP + H+ + Phosphatidylglycerophosphate (dioctadec-11-enoyl, n-C18:1)  (cytosol)
   Genes: WP_072333137.1

55. Phosphatidylglycerol phosphate phosphatase (n-C18:1) (PGPP181), EC 3.1.3.27
   H2O + Phosphatidylglycerophosphate (dioctadec-11-enoyl, n-C18:1) → Phosphatidylglycerol (dioctadec-11-enoyl, n-C18:1) + Phosphate  (cytosol)
   Genes: WP_072335125.1

56. Phosphatidylserine syntase (n-C18:1) (PSSA181), EC 2.7.8.8
   CDP-1,2-dioctadec-11-enoylglycerol + L-Serine → CMP + H+ + Phosphatidylserine (dioctadec-11-enoyl, n-C18:1)  (cytosol)
   Genes: WP_072335094.1

57. Phosphatidylserine decarboxylase (n-C18:1) (PSD181), EC 4.1.1.65
   H+ + Phosphatidylserine (dioctadec-11-enoyl, n-C18:1) → CO2 + Phosphatidylethanolamine (dioctadec-11-enoyl, n-C18:1)  (cytosol)
   Genes: WP_072335097.1

58. Lysophospholipase L2 (2-acylglycerophosphotidate, n-C12:0) (LPLIPAL2A120), EC 3.1.1.5
   2-dodecanoyl-sn-glycerol 3-phosphate + H2O → Dodecanoate (n-C12:0) + Glycerol 3-phosphate + 2 H+  (cytosol)

59. 2-acyl-glycerophospho-ethanolamine acyltransferase (n-C12:0) (2AGPEAT120)
   2-Acyl-sn-glycero-3-phosphoethanolamine (n-C12:0) + ATP + Dodecanoate (n-C12:0) → AMP + Phosphatidylethanolamine (didodecanoyl, n-C12:0) + Diphosphate  (cytosol)
   Genes: WP_072337006.1

60. Glycerol-3-phosphate dehydrogenase (NAD) (G3PD1), EC 1.1.1.94
   Glycerol 3-phosphate + NAD+ ⇌ Dihydroxyacetone phosphate + H+ + NADH  (cytosol)
   Genes: WP_072336661.1

61. Lysophospholipase L2 (2-acylglycerophosphotidate, n-C14:0) (LPLIPAL2A140), EC 3.1.1.5
   2-tetradecanoyl-sn-glycerol 3-phosphate + H2O → Glycerol 3-phosphate + 2 H+ + Tetradecanoate (n-C14:0)  (cytosol)

62. 2-acyl-glycerophospho-ethanolamine acyltransferase (n-C14:0) (2AGPEAT140)
   2-Acyl-sn-glycero-3-phosphoethanolamine (n-C14:0) + ATP + Tetradecanoate (n-C14:0) → AMP + Phosphatidylethanolamine (ditetradecanoyl, n-C14:0) + Diphosphate  (cytosol)
   Genes: WP_072337006.1

63. Lysophospholipase L2 (2-acylglycerophosphotidate, n-C16:1) (LPLIPAL2A161)
   2-hexadec-9-enoyl-sn-glycerol 3-phosphate + H2O → Glycerol 3-phosphate + 2 H+ + Hexadecenoate (n-C16:1)  (cytosol)

64. 2-acyl-glycerophospho-ethanolamine acyltransferase (n-C16:1) (2AGPEAT161)
   2-Acyl-sn-glycero-3-phosphoethanolamine (n-C16:1) + ATP + Hexadecenoate (n-C16:1) → AMP + Phosphatidylethanolamine (dihexadec-9enoyl, n-C16:1) + Diphosphate  (cytosol)
   Genes: WP_072337006.1

65. Lysophospholipase L2 (2-acylglycerophosphotidate, n-C18:0) (LPLIPAL2A180), EC 3.1.1.5
   2-octadecanoyl-sn-glycerol 3-phosphate + H2O → Glycerol 3-phosphate + 2 H+ + Octadecanoate (n-C18:0)  (cytosol)

66. 2-acyl-glycerophospho-ethanolamine acyltransferase (n-C18:0) (2AGPEAT180), EC 2.3.1.40
   2-Acyl-sn-glycero-3-phosphoethanolamine (n-C18:0) + ATP + Octadecanoate (n-C18:0) → AMP + Phosphatidylethanolamine (dioctadecanoyl, n-C18:0) + Diphosphate  (cytosol)
   Genes: WP_072337006.1

67. Lysophospholipase L2 (2-acylglycerophosphotidate, n-C18:1) (LPLIPAL2A181)
   2-octadec-11-enoyl-sn-glycerol 3-phosphate + H2O → Glycerol 3-phosphate + 2 H+ + Octadecenoate (n-C18:1)  (cytosol)

68. 2-acyl-glycerophospho-ethanolamine acyltransferase (n-C18:1) (2AGPEAT181)
   2-Acyl-sn-glycero-3-phosphoethanolamine (n-C18:1) + ATP + Octadecenoate (n-C18:1) → AMP + Phosphatidylethanolamine (dioctadec-11-enoyl, n-C18:1) + Diphosphate  (cytosol)
   Genes: WP_072337006.1

69. Lysophospholipase L2 (2-acylglycerophosphoethanolamine, n-C12:0) (LPLIPAL2E120)
   2-Acyl-sn-glycero-3-phosphoethanolamine (n-C12:0) + H2O → Dodecanoate (n-C12:0) + Sn-Glycero-3-phosphoethanolamine + H+  (cytosol)

70. Glycerophosphodiester phosphodiesterase (Glycerophosphoethanolamine) (GPDDA2), EC 3.1.4.46
   Sn-Glycero-3-phosphoethanolamine + H2O → Ethanolamine + Glycerol 3-phosphate + H+  (cytosol)

71. Lysophospholipase L2 (2-acylglycerophosphoethanolamine, n-C14:0) (LPLIPAL2E140)
   2-Acyl-sn-glycero-3-phosphoethanolamine (n-C14:0) + H2O → Sn-Glycero-3-phosphoethanolamine + H+ + Tetradecanoate (n-C14:0)  (cytosol)

72. Lysophospholipase L2 (2-acylglycerophosphoethanolamine, n-C14:1) (LPLIPAL2E141)
   2-Acyl-sn-glycero-3-phosphoethanolamine (n-C14:1) + H2O → Sn-Glycero-3-phosphoethanolamine + H+ + Tetradecenoate (n-C14:1)  (cytosol)

73. 2-acyl-glycerophospho-ethanolamine acyltransferase (n-C14:1) (2AGPEAT141)
   2-Acyl-sn-glycero-3-phosphoethanolamine (n-C14:1) + ATP + Tetradecenoate (n-C14:1) → AMP + Phosphatidylethanolamine (ditetradec-7-enoyl, n-C14:1) + Diphosphate  (cytosol)
   Genes: WP_072337006.1

74. Lysophospholipase L2 (2-acylglycerophosphoethanolamine, n-C16:1) (LPLIPAL2E161)
   2-Acyl-sn-glycero-3-phosphoethanolamine (n-C16:1) + H2O → Sn-Glycero-3-phosphoethanolamine + H+ + Hexadecenoate (n-C16:1)  (cytosol)

75. Lysophospholipase L2 (2-acylglycerophosphoethanolamine, n-C18:0) (LPLIPAL2E180), EC 3.1.1.5
   2-Acyl-sn-glycero-3-phosphoethanolamine (n-C18:0) + H2O → Sn-Glycero-3-phosphoethanolamine + H+ + Octadecanoate (n-C18:0)  (cytosol)

76. Lysophospholipase L2 (2-acylglycerophosphoethanolamine, n-C18:1) (LPLIPAL2E181)
   2-Acyl-sn-glycero-3-phosphoethanolamine (n-C18:1) + H2O → Sn-Glycero-3-phosphoethanolamine + H+ + Octadecenoate (n-C18:1)  (cytosol)

77. Phosphatidylglycerol phosphate phosphatase (periplasm, n-C14:0) (PGPP120pp), EC 3.1.3.27
   H2O + Phosphatidylglycerophosphate (didodecanoyl, n-C12:0) → Phosphatidylglycerol (didodecanoyl, n-C12:0) + Phosphate  (periplasm)
   Genes: WP_072335125.1

78. Cardiolipin synthase (periplasmic, n-C12:0) (CLPNS120pp)
   2 Phosphatidylglycerol (didodecanoyl, n-C12:0) ⇌ Cardiolipin (tetradodecanoyl, n-C12:0) + Glycerol  (periplasm)
   Genes: WP_072335581.1

79. Cardiolipin hydrolase (periplasm, n-C12:0) (CLPNH120pp)
   Cardiolipin (tetradodecanoyl, n-C12:0) + H2O → H+ + 1,2-didodecanoyl-sn-glycerol 3-phosphate + Phosphatidylglycerol (didodecanoyl, n-C12:0)  (periplasm)

80. Phospholipase A1 (phosphatidate, n-C12:0) (periplasm) (PLIPA1A120pp), EC 3.1.1.32
   H2O + 1,2-didodecanoyl-sn-glycerol 3-phosphate → 2-dodecanoyl-sn-glycerol 3-phosphate + Dodecanoate (n-C12:0)  (periplasm)

81. Phospholipase A2 (phosphatidate, n-C12:0) (periplasm) (PLIPA2A120pp), EC 3.1.1.4
   H2O + 1,2-didodecanoyl-sn-glycerol 3-phosphate → 1-dodecanoyl-sn-glycerol 3-phosphate + Dodecanoate (n-C12:0) + H+  (periplasm)

82. Lysophospholipase L1 (2-acylglycerophosphotidate, n-C12:0) (periplasm) (LPLIPAL1A120pp), EC 3.1.1.5
   1-dodecanoyl-sn-glycerol 3-phosphate + H2O → Dodecanoate (n-C12:0) + Glycerol 3-phosphate + H+  (periplasm)

83. Cardiolipin synthase (periplasmic, n-C14:0) (CLPNS140pp)
   2 Phosphatidylglycerol (ditetradecanoyl, n-C14:0) ⇌ Cardiolipin (tetratetradecanoyl, n-C14:0) + Glycerol  (periplasm)
   Genes: WP_072335581.1

84. Cardiolipin hydrolase (periplasm, n-C14:0) (CLPNH140pp)
   Cardiolipin (tetratetradecanoyl, n-C14:0) + H2O → H+ + 1,2-ditetradecanoyl-sn-glycerol 3-phosphate + Phosphatidylglycerol (ditetradecanoyl, n-C14:0)  (periplasm)

85. Phospholipase A1 (phosphatidate, n-C14:0) (periplasm) (PLIPA1A140pp), EC 3.1.1.32
   H2O + 1,2-ditetradecanoyl-sn-glycerol 3-phosphate → 2-tetradecanoyl-sn-glycerol 3-phosphate + Tetradecanoate (n-C14:0)  (periplasm)

86. Cardiolipin synthase (periplasmic, n-C14:1) (CLPNS141pp)
   2 Phosphatidylglycerol (ditetradec-7-enoyl, n-C14:1) ⇌ Cardiolipin (tetratetradec-7-enoyl, n-C14:1) + Glycerol  (periplasm)
   Genes: WP_072335581.1

87. Cardiolipin hydrolase (periplasm, n-C14:1) (CLPNH141pp)
   Cardiolipin (tetratetradec-7-enoyl, n-C14:1) + H2O → H+ + 1,2-ditetradec-7-enoyl-sn-glycerol 3-phosphate + Phosphatidylglycerol (ditetradec-7-enoyl, n-C14:1)  (periplasm)

88. Phospholipase A2 (phosphatidate, n-C14:1) (periplasm) (PLIPA2A141pp), EC 3.1.1.4
   H2O + 1,2-ditetradec-7-enoyl-sn-glycerol 3-phosphate → 1-tetradec-7-enoyl-sn-glycerol 3-phosphate + H+ + Tetradecenoate (n-C14:1)  (periplasm)

89. Lysophospholipase L1 (2-acylglycerophosphotidate, n-C14:1) (periplasm) (LPLIPAL1A141pp), EC 3.1.1.5
   1-tetradec-7-enoyl-sn-glycerol 3-phosphate + H2O → Glycerol 3-phosphate + H+ + Tetradecenoate (n-C14:1)  (periplasm)

90. Cardiolipin synthase (periplasmic, n-C16:0) (CLPNS160pp)
   2 Phosphatidylglycerol (dihexadecanoyl, n-C16:0) ⇌ Cardiolipin (tetrahexadecanoyl, n-C16:0) + Glycerol  (periplasm)
   Genes: WP_072335581.1

91. Cardiolipin hydrolase (periplasm, n-C16:0) (CLPNH160pp)
   Cardiolipin (tetrahexadecanoyl, n-C16:0) + H2O → H+ + 1,2-dihexadecanoyl-sn-glycerol 3-phosphate + Phosphatidylglycerol (dihexadecanoyl, n-C16:0)  (periplasm)

92. Phospholipase A2 (phosphatidate, n-C16:0) (periplasm) (PLIPA2A160pp), EC 3.1.1.4
   H2O + 1,2-dihexadecanoyl-sn-glycerol 3-phosphate → 1-hexadecanoyl-sn-glycerol 3-phosphate + H+ + Hexadecanoate (n-C16:0)  (periplasm)

93. Lysophospholipase L1 (2-acylglycerophosphotidate, n-C16:0) (periplasm) (LPLIPAL1A160pp), EC 3.1.1.5
   1-hexadecanoyl-sn-glycerol 3-phosphate + H2O → Glycerol 3-phosphate + H+ + Hexadecanoate (n-C16:0)  (periplasm)

94. Cardiolipin synthase (periplasmic, n-C16:1) (CLPNS161pp)
   2 Phosphatidylglycerol (dihexadec-9-enoyl, n-C16:1) ⇌ Cardiolipin (tetrahexadec-9-enoyl, n-C16:1) + Glycerol  (periplasm)
   Genes: WP_072335581.1

95. Cardiolipin hydrolase (periplasm, n-C16:1) (CLPNH161pp)
   Cardiolipin (tetrahexadec-9-enoyl, n-C16:1) + H2O → H+ + 1,2-dihexadec-9-enoyl-sn-glycerol 3-phosphate + Phosphatidylglycerol (dihexadec-9-enoyl, n-C16:1)  (periplasm)

96. Phospholipase A1 (phosphatidate, n-C16:1) (periplasm) (PLIPA1A161pp)
   H2O + 1,2-dihexadec-9-enoyl-sn-glycerol 3-phosphate → 2-hexadec-9-enoyl-sn-glycerol 3-phosphate + Hexadecenoate (n-C16:1)  (periplasm)

97. Cardiolipin synthase (periplasmic, n-C18:0) (CLPNS180pp)
   2 Phosphatidylglycerol (dioctadecanoyl, n-C18:0) ⇌ Cardiolipin (tetraoctadecanoyl, n-C18:0) + Glycerol  (periplasm)
   Genes: WP_072335581.1

98. Cardiolipin hydrolase (periplasm, n-C18:0) (CLPNH180pp)
   Cardiolipin (tetraoctadecanoyl, n-C18:0) + H2O → H+ + 1,2-dioctadecanoyl-sn-glycerol 3-phosphate + Phosphatidylglycerol (dioctadecanoyl, n-C18:0)  (periplasm)

99. Phospholipase A1 (phosphatidate, n-C18:0) (periplasm) (PLIPA1A180pp), EC 3.1.1.32
   H2O + 1,2-dioctadecanoyl-sn-glycerol 3-phosphate → 2-octadecanoyl-sn-glycerol 3-phosphate + Octadecanoate (n-C18:0)  (periplasm)

100. Cardiolipin synthase (periplasmic, n-C18:1) (CLPNS181pp)
   2 Phosphatidylglycerol (dioctadec-11-enoyl, n-C18:1) ⇌ Cardiolipin (tetraoctadec-11-enoyl, n-C18:1) + Glycerol  (periplasm)
   Genes: WP_072335581.1

101. Cardiolipin hydrolase (periplasm, n-C18:1) (CLPNH181pp)
   Cardiolipin (tetraoctadec-11-enoyl, n-C18:1) + H2O → H+ + 1,2-dioctadec-11-enoyl-sn-glycerol 3-phosphate + Phosphatidylglycerol (dioctadec-11-enoyl, n-C18:1)  (periplasm)

102. Phospholipase A1 (phosphatidate, n-C18:1) (periplasm) (PLIPA1A181pp)
   H2O + 1,2-dioctadec-11-enoyl-sn-glycerol 3-phosphate → 2-octadec-11-enoyl-sn-glycerol 3-phosphate + Octadecenoate (n-C18:1)  (periplasm)

103. Phospholipase A2 (phosphatidate, n-C18:1) (periplasm) (PLIPA2A181pp)
   H2O + 1,2-dioctadec-11-enoyl-sn-glycerol 3-phosphate → 1-octadec-11-enoyl-sn-glycerol 3-phosphate + H+ + Octadecenoate (n-C18:1)  (periplasm)

104. Lysophospholipase L1 (2-acylglycerophosphotidate, n-C18:1) (periplasm) (LPLIPAL1A181pp)
   1-octadec-11-enoyl-sn-glycerol 3-phosphate + H2O → Glycerol 3-phosphate + H+ + Octadecenoate (n-C18:1)  (periplasm)

105. Phosphatidylglycerol phosphate phosphatase (periplasm, n-C14:0) (PGPP140pp)
   H2O + Phosphatidylglycerophosphate (ditetradecanoyl, n-C14:0) → Phosphatidylglycerol (ditetradecanoyl, n-C14:0) + Phosphate  (periplasm)
   Genes: WP_072335125.1

106. Phosphatidylglycerol phosphate phosphatase (periplasm, n-C14:1) (PGPP141pp)
   H2O + Phosphatidylglycerophosphate (ditetradec-7-enoyl, n-C14:1) → Phosphatidylglycerol (ditetradec-7-enoyl, n-C14:1) + Phosphate  (periplasm)
   Genes: WP_072335125.1

107. Phosphatidylglycerol phosphate phosphatase (periplasm, n-C16:0) (PGPP160pp), EC 3.1.3.27
   H2O + Phosphatidylglycerophosphate (dihexadecanoyl, n-C16:0) → Phosphatidylglycerol (dihexadecanoyl, n-C16:0) + Phosphate  (periplasm)
   Genes: WP_072335125.1

108. Phosphatidylglycerol phosphate phosphatase (periplasm, n-C16:1) (PGPP161pp), EC 3.1.3.27
   H2O + Phosphatidylglycerophosphate (dihexadec-9-enoyl, n-C16:1) → Phosphatidylglycerol (dihexadec-9-enoyl, n-C16:1) + Phosphate  (periplasm)
   Genes: WP_072335125.1

109. Phosphatidylglycerol phosphate phosphatase (periplasm, n-C18:0) (PGPP180pp), EC 3.1.3.27
   H2O + Phosphatidylglycerophosphate (dioctadecanoyl, n-C18:0) → Phosphatidylglycerol (dioctadecanoyl, n-C18:0) + Phosphate  (periplasm)
   Genes: WP_072335125.1

110. Phosphatidylglycerol phosphate phosphatase (periplasm, n-C18:1) (PGPP181pp), EC 3.1.3.27
   H2O + Phosphatidylglycerophosphate (dioctadec-11-enoyl, n-C18:1) → Phosphatidylglycerol (dioctadec-11-enoyl, n-C18:1) + Phosphate  (periplasm)
   Genes: WP_072335125.1

111. Phospholipase A1 (phosphatidylethanolamine, n-C12:0) (periplasm) (PLIPA1E120pp)
   H2O + Phosphatidylethanolamine (didodecanoyl, n-C12:0) → 2-Acyl-sn-glycero-3-phosphoethanolamine (n-C12:0) + Dodecanoate (n-C12:0) + H+  (periplasm)

112. Phospholipase A1 (phosphatidylethanolamine, n-C14:0) (periplasm) (PLIPA1E140pp)
   H2O + Phosphatidylethanolamine (ditetradecanoyl, n-C14:0) → 2-Acyl-sn-glycero-3-phosphoethanolamine (n-C14:0) + H+ + Tetradecanoate (n-C14:0)  (periplasm)

113. Phospholipase A1 (phosphatidylethanolamine, n-C14:1) (periplasm) (PLIPA1E141pp)
   H2O + Phosphatidylethanolamine (ditetradec-7-enoyl, n-C14:1) → 2-Acyl-sn-glycero-3-phosphoethanolamine (n-C14:1) + H+ + Tetradecenoate (n-C14:1)  (periplasm)

114. Phospholipase A1 (phosphatidylethanolamine, n-C16:1) (periplasm) (PLIPA1E161pp)
   H2O + Phosphatidylethanolamine (dihexadec-9enoyl, n-C16:1) → 2-Acyl-sn-glycero-3-phosphoethanolamine (n-C16:1) + H+ + Hexadecenoate (n-C16:1)  (periplasm)

115. Phospholipase A1 (phosphatidylethanolamine, n-C18:0) (periplasm) (PLIPA1E180pp), EC 3.1.1.32
   H2O + Phosphatidylethanolamine (dioctadecanoyl, n-C18:0) → 2-Acyl-sn-glycero-3-phosphoethanolamine (n-C18:0) + H+ + Octadecanoate (n-C18:0)  (periplasm)

116. Phospholipase A1 (phosphatidylethanolamine, n-C18:1) (periplasm) (PLIPA1E181pp)
   H2O + Phosphatidylethanolamine (dioctadec-11-enoyl, n-C18:1) → 2-Acyl-sn-glycero-3-phosphoethanolamine (n-C18:1) + H+ + Octadecenoate (n-C18:1)  (periplasm)

117. Phospholipase A2 (phosphatidylethanolamine, n-C16:0) (periplasm) (PLIPA2E160pp)
   H2O + Phosphatidylethanolamine (dihexadecanoyl, n-C16:0) → 1-Acyl-sn-glycero-3-phosphoethanolamine (n-C16:0) + H+ + Hexadecanoate (n-C16:0)  (periplasm)

118. Lysophospholipase L1 (2-acylglycerophosphoethanolamine, n-C16:0) (periplasm) (LPLIPAL1E160pp)
   1-Acyl-sn-glycero-3-phosphoethanolamine (n-C16:0) + H2O → Sn-Glycero-3-phosphoethanolamine + H+ + Hexadecanoate (n-C16:0)  (periplasm)

Genes: WP_072337006.1, WP_072334025.1, WP_072331995.1, WP_072335643.1, WP_072335581.1, WP_072335455.1, WP_072336609.1, WP_072336661.1, WP_072335125.1, WP_072333137.1, WP_072335097.1, WP_072335094.1